PP2016-00593DR3_Data3Model_Photoautotrophy (Apolinario8/UC_projeto): Exchange/demand reaction
Organism: an organism or community that the file does not name
31 reactions.
The model file names no subsystems; reactions are grouped by the subsystem or pathway that their identifiers have in BiGG, VMH, KEGG or MetaCyc, so a group may be only a fragment of its pathway.

Boundary reactions, extracellular, both ways: H+; H2O; O2; CO2; btn; thm; ncam.

Boundary reactions, extracellular, enters the system: Phosphate; Nitrate; Sulfate; Fe2+; Fe3+; Magnesium; Sodium.

Boundary reactions, extracellular, closed by default: Ammonium; Bicarbonate; Nitrite; Urea; Guanine; Adenine; Allantoin; Hypoxanthine; L-Ornithine; HSO3; Succinate; gly.

Boundary reactions, extracellular, leaves the system: Acetate; Ethanol; Formate; H2; Glycolate.